A KEGG organism pathway
Organism: Myroides sp. ZB35 (Prokaryotes > Bacteria > Bacteroidota > Myroides)
The steps and any description are KEGG's general ones. This genome's genes are matched to them by orthology.
Only part of this genome's gene assignments is listed here.

## Reaction sequence 1
Step 1: Chorismate => Anthranilate. Chorismate + Ammonia <=> Anthranilate + Pyruvate + H2O (R00985, EC 4.1.3.27). Catalysed by anthranilate synthase component I: BK054_06395; anthranilate synthase component II: BK054_06390. Alternatively: Chorismate + L-Glutamine <=> Anthranilate + Pyruvate + L-Glutamate (R00986, EC 4.1.3.27). Catalysed by anthranilate synthase component I: BK054_06395; anthranilate synthase component II: BK054_06390.
Step 2: Anthranilate <=> N-(5-Phospho-D-ribosyl)anthranilate. N-(5-Phospho-D-ribosyl)anthranilate + Diphosphate <=> Anthranilate + 5-Phospho-alpha-D-ribose 1-diphosphate (R01073, EC 2.4.2.18). Catalysed by anthranilate phosphoribosyltransferase: BK054_06385.
Step 3: N-(5-Phospho-D-ribosyl)anthranilate <=> 1-(2-Carboxyphenylamino)-1-deoxy-D-ribulose 5-phosphate (R03509, EC 5.3.1.24). Catalysed by phosphoribosylanthranilate isomerase: BK054_06375.
Step 4: 1-(2-Carboxyphenylamino)-1-deoxy-D-ribulose 5-phosphate <=> Indoleglycerol phosphate. 1-(2-Carboxyphenylamino)-1-deoxy-D-ribulose 5-phosphate <=> Indoleglycerol phosphate + CO2 + H2O (R03508, EC 4.1.1.48). Catalysed by indole-3-glycerol phosphate synthase: BK054_06380.
Step 5: Indoleglycerol phosphate <=> L-Tryptophan. L-Serine + Indoleglycerol phosphate <=> L-Tryptophan + D-Glyceraldehyde 3-phosphate + H2O (R02722, EC 4.2.1.20). Catalysed by tryptophan synthase alpha chain: BK054_06365; tryptophan synthase beta chain: BK054_00850, BK054_06370.

## Reaction sequence 2 (genes listed for only part of it)
Step 1: Phosphoenolpyruvate + D-Erythrose 4-phosphate => 2-Dehydro-3-deoxy-D-arabino-heptonate 7-phosphate. Reaction R01826.
Step 2: 2-Dehydro-3-deoxy-D-arabino-heptonate 7-phosphate => 3-Dehydroquinate. 2-Dehydro-3-deoxy-D-arabino-heptonate 7-phosphate <=> 3-Dehydroquinate + Orthophosphate (R03083, EC 4.2.3.4). Catalysed by 3-dehydroquinate synthase: BK054_14255.
Step 3: 3-Dehydroquinate <=> 3-Dehydroshikimate. 3-Dehydroquinate <=> 3-Dehydroshikimate + H2O (R03084, EC 4.2.1.10). Catalysed by 3-dehydroquinate dehydratase II: BK054_09710.
Step 4: 3-Dehydroshikimate <=> Shikimate. Reaction R02413.
Step 5: Shikimate => Shikimate 3-phosphate. ATP + Shikimate <=> ADP + Shikimate 3-phosphate (R02412, EC 2.7.1.71). Catalysed by shikimate kinase: BK054_01120.
Step 6: Shikimate 3-phosphate <=> 5-O-(1-Carboxyvinyl)-3-phosphoshikimate. Phosphoenolpyruvate + Shikimate 3-phosphate <=> Orthophosphate + 5-O-(1-Carboxyvinyl)-3-phosphoshikimate (R03460, EC 2.5.1.19). Catalysed by 3-phosphoshikimate 1-carboxyvinyltransferase: BK054_08795.
Step 7: 5-O-(1-Carboxyvinyl)-3-phosphoshikimate => Chorismate. 5-O-(1-Carboxyvinyl)-3-phosphoshikimate <=> Chorismate + Orthophosphate (R01714, EC 4.2.3.5). Catalysed by chorismate synthase: BK054_13370.

## Reaction sequence 3
Step 1: Chorismate <=> Prephenate (R01715, EC 5.4.99.5). Catalysed by chorismate mutase: BK054_08720.
Step 2: Prephenate => Phenylpyruvate. Prephenate <=> Phenylpyruvate + H2O + CO2 (R01373, EC 4.2.1.51). Catalysed by prephenate dehydratase: BK054_16800.
Step 3: Phenylpyruvate <=> L-Phenylalanine. L-Phenylalanine + 2-Oxoglutarate <=> Phenylpyruvate + L-Glutamate (R00694, EC 2.6.1.1, 2.6.1.9). Catalysed by aspartate aminotransferase: BK054_07490, BK054_17705; histidinol-phosphate aminotransferase: BK054_04350, BK054_17770.

## Reaction sequence 4
Step 1: Chorismate <=> Prephenate. Reaction R01715 (BK054_08720), as in step 1 of reaction sequence 3.
Step 2: Prephenate <=> 3-(4-Hydroxyphenyl)pyruvate. Prephenate + NAD+ <=> 3-(4-Hydroxyphenyl)pyruvate + CO2 + NADH + H+ (R01728, EC 1.3.1.12). Catalysed by prephenate dehydrogenase: BK054_06675.
Step 3: 3-(4-Hydroxyphenyl)pyruvate <=> L-Tyrosine. L-Tyrosine + 2-Oxoglutarate <=> 3-(4-Hydroxyphenyl)pyruvate + L-Glutamate (R00734, EC 2.6.1.1, 2.6.1.9). Catalysed by aspartate aminotransferase: BK054_07490, BK054_17705; histidinol-phosphate aminotransferase: BK054_04350, BK054_17770.

## Further reactions
- L-Arogenate => L-Phenylalanine. L-Arogenate <=> L-Phenylalanine + H2O + CO2 (R00691, EC 4.2.1.51). Catalysed by prephenate dehydratase: BK054_16800.
- Indoleglycerol phosphate <=> Indole. Indoleglycerol phosphate <=> Indole + D-Glyceraldehyde 3-phosphate (R02340, EC 4.2.1.20). Catalysed by tryptophan synthase alpha chain: BK054_06365; tryptophan synthase beta chain: BK054_00850, BK054_06370.
- Indole => L-Tryptophan. L-Serine + Indole <=> L-Tryptophan + H2O (R00674, EC 4.2.1.20). Catalysed by tryptophan synthase alpha chain: BK054_06365; tryptophan synthase beta chain: BK054_00850, BK054_06370.
- L-Phenylalanine => L-Tyrosine. Tetrahydrobiopterin + L-Phenylalanine + Oxygen <=> Dihydrobiopterin + L-Tyrosine + H2O (R01795, EC 1.14.16.1). Catalysed by phenylalanine-4-hydroxylase: BK054_03185.

The pathway described above: Phenylalanine, tyrosine and tryptophan biosynthesis - Myroides sp. ZB35
KEGG pathway myz00400
Class: Metabolism > Amino acid metabolism

## Modules complete in this genome
- Tryptophan biosynthesis, chorismate => tryptophan (M00023)
